# Vancomycin resistance - Salmonella enterica subsp. enterica serovar Typhimurium 798
KEGG pathway sef01502
Organism: Salmonella enterica subsp. enterica serovar Typhimurium 798 (Prokaryotes > Bacteria > Enterobacteria > Salmonella)
Derived from the reference map by orthology, which does not show that the pathway is active here.
Class: Human Diseases > Drug resistance: antimicrobial

Genes
  pcgL (UMN798_1676): D-alanyl-D-alanine dipeptidase [K08641; EC 3.4.13.22]
  ddl (UMN798_0143): D-alanine--D-alanine ligase [K01921; EC 6.3.2.4]
  ddlA (UMN798_0417): D-alanine:D-alanine ligase A [K01921; EC 6.3.2.4]
  alr (UMN798_1896): Alanine racemase [K01775; EC 5.1.1.1]
  alr (UMN798_4606): alanine racemase [K01775; EC 5.1.1.1]
  murF (UMN798_0137): UDP-N-acetylmuramoylalanyl-D-glutamyl-2,6-diami nopimelate--D-alan alanyl ligase [K01929; EC 6.3.2.10]
  mraY (UMN798_0138): Phospho-N-acetylmuramoyl-pentapeptide-transfera se [K01000; EC 2.7.8.13]
  murG (UMN798_0141): UDP-N-acetylglucosamine [K02563; EC 2.4.1.227]
